One subsystem of target_model_Cluster25_nrps_ladderane_arylpolyene (kaist-sbml/gem), a genome-scale metabolic model of an organism or community that the file does not name: 3 reactions and 1 gene.

- Diphosphate + all-trans-Phytoene <=> Prephytoene in the cytoplasm. prephytoene diphosphate:geranylgeranyl-diphosphate geranylgeranyltransferase, encoded by SAP1_RS05640.
- Prephytoene + Diphosphate <=> 2 Geranylgeranyl diphosphate in the cytoplasm. geranylgeranyl-diphosphate:geranylgeranyl-diphosphate geranylgeranyltransferase, encoded by SAP1_RS05640.
- Diphosphate + 15-cis-Phytoene <=> Prephytoene in the cytoplasm. prephytoene diphosphate:geranylgeranyl-diphosphate geranylgeranyltransferase, encoded by SAP1_RS05640.

Subsystem: Carotenoid biosynthesis